One subsystem of EMBL GEMs Eubacterium oxidoreducens DSM 3217, a genome-scale metabolic model of Eubacterium oxidoreducens DSM 3217: 76 reactions and 43 genes.
The model file names no subsystems; reactions are grouped by the subsystem or pathway that their identifiers have in BiGG, VMH, KEGG or MetaCyc, so a group may be only a fragment of its pathway.

1. Adenylate kinase, EC 2.7.4.3
   AMP + ATP <=> 2 ADP  (cytosol)
   Genes: WP_090174559.1

2. Adentylate kinase (GTP), EC 2.7.4.4
   AMP + GTP <=> ADP + GDP  (cytosol)
   Genes: WP_090170651.1 or WP_090174559.1

3. Adenylate cyclase, EC 4.6.1.1
   ATP => CAMP + Diphosphate  (cytosol)
   Genes: WP_090170780.1

4. 3',5'-cyclic-nucleotide phosphodiesterase, EC 3.1.4.53
   CAMP + H2O => AMP + H+  (cytosol)
   Genes: WP_090171770.1 or WP_090172443.1

5. Adenosine kinase, EC 2.7.1.74
   Adenosine + ATP => ADP + AMP + H+  (cytosol)
   Genes: WP_090174559.1

6. Ap4A synthetase, EC 2.7.7
   2 ATP + H+ => P1,P4-Bis(5'-adenosyl) tetraphosphate + Diphosphate  (cytosol)
   Genes: WP_090170871.1

7. Ap4A hydrolase, EC 3.6.1.41
   P1,P4-Bis(5'-adenosyl) tetraphosphate + H2O => 2 ADP + 2 H+  (cytosol)

8. ATP amine hydrolysis (spontaneous), EC 3.5.4.18
   ATP + H+ + H2O => ITP + Ammonium  (cytosol)
   Genes: none (spontaneous)

9. Adentylate kinase (ITP)
   AMP + ITP <=> ADP + IDP  (cytosol)
   Genes: WP_090174559.1

10. Nucleoside-triphosphatase (ITP), EC 3.6.1.5
   H2O + ITP => H+ + IDP + Phosphate  (cytosol)
   Genes: WP_090173286.1

11. Nucleoside triphosphate pyrophosphorylase (itp), EC 3.6.1.8
   H2O + ITP => H+ + IMP + Diphosphate  (cytosol)
   Genes: WP_090171654.1 or WP_090173760.1

12. CMP nucleosidase, EC 3.2.2.10
   CMP + H2O => Cytosine + Alpha-D-Ribose 5-phosphate  (cytosol)

13. Cytidylate kinase (CMP), EC 2.7.4.25
   ATP + CMP <=> ADP + CDP  (cytosol)
   Genes: WP_090172358.1

14. Diguanylate cyclase
   2 GTP => 2 Diphosphate + Cyclic diguanosine monophosphate  (cytosol)
   Genes: WP_090171146.1 or WP_090171372.1 or WP_090172443.1 or WP_090172787.1 or WP_090173418.1 or WP_090173531.1 or WP_090173798.1 or WP_090173803.1 or WP_090173889.1 or WP_090174348.1 or WP_090174492.1 or WP_090174586.1 or WP_090174671.1

15. Dihydrouracil dehydrogenase (NAD), EC 1.3.1.1
   5,6-dihydrouracil + Nicotinamide adenine dinucleotide <=> H+ + Nicotinamide adenine dinucleotide - reduced + Uracil  (cytosol)
   Genes: WP_090174029.1 and WP_090174678.1

16. Deoxyuridine phosphorylase, EC 2.4.2.4
   Deoxyuridine + Phosphate <=> 2-Deoxy-D-ribose 1-phosphate + Uracil  (cytosol)
   Genes: WP_090172179.1 or WP_090173669.1

17. Purine-nucleoside phosphorylase (Deoxyadenosine), EC 2.4.2.1
   Deoxyadenosine + Phosphate <=> 2-Deoxy-D-ribose 1-phosphate + Adenine  (cytosol)
   Genes: WP_090173669.1

18. Purine-nucleoside phosphorylase (Deoxyguanosine), EC 2.4.2.4
   Deoxyguanosine + Phosphate <=> 2-Deoxy-D-ribose 1-phosphate + Guanine  (cytosol)
   Genes: WP_090173669.1

19. Purine-nucleoside phosphorylase (Deoxyinosine), EC 2.4.2.4
   Deoxyinosine + Phosphate <=> 2-Deoxy-D-ribose 1-phosphate + Hypoxanthine  (cytosol)
   Genes: WP_090173669.1

20. Thymidine phosphorylase, EC 2.4.2.4
   Phosphate + Thymidine <=> 2-Deoxy-D-ribose 1-phosphate + Thymine  (cytosol)
   Genes: WP_090172179.1

21. Hypoxanthine phosphoribosyltransferase (Hypoxanthine), EC 2.4.2.8
   Hypoxanthine + 5-Phospho-alpha-D-ribose 1-diphosphate => IMP + Diphosphate  (cytosol)
   Genes: WP_090174083.1

22. Purine-nucleoside phosphorylase (Inosine), EC 2.4.2.15
   Inosine + Phosphate <=> Hypoxanthine + Alpha-D-Ribose 1-phosphate  (cytosol)
   Genes: WP_090173669.1

23. Purine-nucleoside phosphorylase (Adenosine), EC 2.4.2.1
   Adenosine + Phosphate <=> Adenine + Alpha-D-Ribose 1-phosphate  (cytosol)
   Genes: WP_090173669.1

24. Adenine phosphoribosyltransferase, EC 2.4.2.8
   Adenine + 5-Phospho-alpha-D-ribose 1-diphosphate => AMP + Diphosphate  (cytosol)
   Genes: WP_090171656.1

25. Purine-nucleoside phosphorylase (Guanosine), EC 2.4.2.15
   Guanosine + Phosphate <=> Guanine + Alpha-D-Ribose 1-phosphate  (cytosol)
   Genes: WP_090173669.1

26. Guanine phosphoribosyltransferase, EC 2.4.2.8
   Guanine + 5-Phospho-alpha-D-ribose 1-diphosphate => GMP + Diphosphate  (cytosol)
   Genes: WP_090171656.1 or WP_090174083.1

27. Guanylate kinase (GMP:ATP), EC 2.7.4.8
   ATP + GMP <=> ADP + GDP  (cytosol)
   Genes: WP_090170651.1 or WP_090172293.1

28. Purine-nucleoside phosphorylase (Xanthosine), EC 2.4.2.1
   Phosphate + Xanthosine <=> Alpha-D-Ribose 1-phosphate + Xanthine  (cytosol)
   Genes: WP_090173669.1

29. Pyrimidine-nucleoside phosphorylase (uracil), EC 2.4.2.3
   Phosphate + Uridine <=> Alpha-D-Ribose 1-phosphate + Uracil  (cytosol)
   Genes: WP_090172179.1

30. Xanthine phosphoribosyltransferase, EC 2.4.2.8
   5-Phospho-alpha-D-ribose 1-diphosphate + Xanthine => Diphosphate + Xanthosine 5'-phosphate  (cytosol)
   Genes: WP_090172177.1

31. 5'-nucleotidase (XMP), EC 3.1.3.5
   H2O + Xanthosine 5'-phosphate => Phosphate + Xanthosine  (cytosol)

32. GTP amine hydrolysis (spontaneous)
   GTP + H+ + H2O => Ammonium + XTP  (cytosol)
   Genes: none (spontaneous)

33. Nucleoside triphosphate pyrophosphorylase (xtp), EC 3.6.1.66
   H2O + XTP => H+ + Diphosphate + Xanthosine 5'-phosphate  (cytosol)
   Genes: WP_090171654.1

34. Guanylate cyclase, EC 4.6.1.2
   GTP => 3',5'-Cyclic GMP + Diphosphate  (cytosol)
   Genes: WP_090170780.1

35. 3',5'-cyclic-nucleotide phosphodiesterase, EC 3.1.4.35
   3',5'-Cyclic GMP + H2O => GMP + H+  (cytosol)
   Genes: WP_090171770.1

36. Linear diguanylate phosphodiesterase
   H2O + 5-Phosphoguanylyl(3->5)guanosine => 2 GMP + H+  (cytosol)

37. Nucleoside-diphosphate kinase (ATP:UDP), EC 2.7.4.6
   ATP + UDP <=> ADP + UTP  (cytosol)

38. Nucleoside triphosphate pyrophosphorylase (utp), EC 3.6.1.8
   H2O + UTP => H+ + Diphosphate + UMP  (cytosol)
   Genes: WP_090173760.1

39. UMP kinase, EC 2.7.4.4
   ATP + UMP <=> ADP + UDP  (cytosol)
   Genes: WP_090172358.1 or WP_090172430.1

40. Ribonucleoside triphosphate reductase  UTP, EC 1.17.4.2
   Reduced thioredoxin + UTP => DUTP + H2O + Oxidized thioredoxin  (cytosol)
   Genes: WP_090172955.1 or WP_090174053.1

41. DUTP diphosphatase, EC 3.6.1.23
   DUTP + H2O => DUMP + H+ + Diphosphate  (cytosol)
   Genes: WP_090173760.1 or WP_090174295.1

42. 5'-nucleotidase (dUMP), EC 3.1.3.89
   DUMP + H2O => Deoxyuridine + Phosphate  (cytosol)
   Genes: WP_090171642.1

43. Thymidylate synthase, EC 2.1.1.45
   DUMP + 5,10-Methylenetetrahydrofolate => 7,8-Dihydrofolate + DTMP  (cytosol)
   Genes: WP_090174133.1 or WP_090174153.1

44. DTMP kinase, EC 2.7.4.9
   ATP + DTMP <=> ADP + DTDP  (cytosol)

45. Nucleoside-diphosphate kinase (ATP:dTDP), EC 2.7.4.6
   ATP + DTDP <=> ADP + DTTP  (cytosol)

46. Nucleoside triphosphate pyrophosphorylase (dttp), EC 3.6.1.19
   DTTP + H2O => DTMP + H+ + Diphosphate  (cytosol)
   Genes: WP_090173760.1

47. Uridylate kinase (dUMP), EC 2.7.4.9
   ATP + DUMP <=> ADP + DUDP  (cytosol)
   Genes: WP_090172358.1 or WP_090172430.1

48. Nicotinate-nucleotide adenylyltransferase, EC 2.7.7.18
   ATP + H+ + Nicotinate D-ribonucleotide <=> Deamino-NAD+ + Diphosphate  (cytosol)
   Genes: WP_090172246.1

49. 5'-nucleotidase (CMP), EC 3.1.3.91
   CMP + H2O => Cytidine + Phosphate  (cytosol)

50. Cytidine deaminase, EC 3.5.4.5
   Cytidine + H+ + H2O => Ammonium + Uridine  (cytosol)
   Genes: WP_090172116.1

51. Uridine kinase  ATPUridine, EC 2.7.1.48
   ATP + Uridine => ADP + H+ + UMP  (cytosol)
   Genes: WP_090173851.1

52. Uridine kinase (GTP:Uridine), EC 2.7.1.48
   GTP + Uridine => GDP + H+ + UMP  (cytosol)
   Genes: WP_090173851.1

53. Cytidine kinase (GTP), EC 2.7.1.48
   Cytidine + GTP => CMP + GDP + H+  (cytosol)
   Genes: WP_090173851.1

54. Nucleoside-triphosphatase (GTP), EC 3.6.5.6
   GTP + H2O => GDP + H+ + Phosphate  (cytosol)
   Genes: WP_090173286.1

55. Nucleoside-triphosphatase (CTP), EC 3.6.1.5
   CTP + H2O => CDP + H+ + Phosphate  (cytosol)
   Genes: WP_090173286.1

56. Nucleoside triphosphate pyrophosphorylase (gtp), EC 3.6.1.8
   GTP + H2O => GMP + H+ + Diphosphate  (cytosol)
   Genes: WP_090173760.1

57. Nucleoside triphosphate pyrophosphorylase (ctp), EC 3.6.1.8
   CTP + H2O => CMP + H+ + Diphosphate  (cytosol)
   Genes: WP_090172852.1 or WP_090173760.1

58. Nucleoside triphosphate pyrophosphorylase (atp), EC 3.6.1.8
   ATP + H2O => AMP + H+ + Diphosphate  (cytosol)
   Genes: WP_090173760.1

59. Ribonucleoside triphosphate reductase  ATP, EC 1.17.4.2
   ATP + Reduced thioredoxin => DATP + H2O + Oxidized thioredoxin  (cytosol)
   Genes: WP_090172955.1 or WP_090174053.1

60. DATP amine hydrolysis (spontaneous)
   DATP + H+ + H2O => DITP + Ammonium  (cytosol)
   Genes: none (spontaneous)

61. Nucleoside triphosphate pyrophosphorylase (ditp), EC 3.6.1.66
   DITP + H2O => DIMP + H+ + Diphosphate  (cytosol)
   Genes: WP_090171654.1 or WP_090173760.1

62. 5'-nucleotidase (dIMP)
   DIMP + H2O => Deoxyinosine + Phosphate  (cytosol)
   Genes: WP_090171642.1

63. Nucleoside triphosphate pyrophosphorylase (datp), EC 3.6.1.19
   DATP + H2O => DAMP + H+ + Diphosphate  (cytosol)
   Genes: WP_090173760.1

64. Deoxyadenylate kinase, EC 2.7.4.3
   ATP + DAMP <=> ADP + DADP  (cytosol)
   Genes: WP_090174076.1 or WP_090174559.1

65. 5'-nucleotidase (dAMP), EC 3.1.3.89
   DAMP + H2O => Deoxyadenosine + Phosphate  (cytosol)
   Genes: WP_090171642.1

66. Ribonucleoside triphosphate reductase  GTP, EC 1.17.4.2
   GTP + Reduced thioredoxin => DGTP + H2O + Oxidized thioredoxin  (cytosol)
   Genes: WP_090172955.1 or WP_090174053.1

67. Nucleoside triphosphate pyrophosphorylase (dgtp), EC 3.6.1.19
   DGTP + H2O => DGMP + H+ + Diphosphate  (cytosol)
   Genes: WP_090173760.1

68. Deoxyguanylate kinase (dGMP:ATP), EC 2.7.4.8
   ATP + DGMP <=> ADP + DGDP  (cytosol)
   Genes: WP_090170651.1 or WP_090172293.1

69. 5'-nucleotidase (dGMP), EC 3.1.3.89
   DGMP + H2O => Deoxyguanosine + Phosphate  (cytosol)
   Genes: WP_090171642.1

70. Nucleoside triphosphate tripolyhydrolase, EC 3.1.5.1
   DGTP + H2O => Deoxyguanosine + Inorganic triphosphate  (cytosol)
   Genes: WP_090173912.1

71. Ribonucleoside triphosphate reductase  CTP, EC 1.17.4.2
   CTP + Reduced thioredoxin => DCTP + H2O + Oxidized thioredoxin  (cytosol)
   Genes: WP_090172955.1 or WP_090174053.1

72. Nucleoside triphosphate pyrophosphorylase (dctp), EC 3.6.1.65
   DCTP + H2O => DCMP + H+ + Diphosphate  (cytosol)
   Genes: WP_090172852.1 or WP_090173760.1

73. Cytidylate kinase (dCMP), EC 2.7.4.25
   ATP + DCMP <=> ADP + DCDP  (cytosol)
   Genes: WP_090172358.1

74. 5'-nucleotidase (dCMP), EC 3.1.3.89
   DCMP + H2O => Deoxycytidine + Phosphate  (cytosol)
   Genes: WP_090171642.1

75. Deoxycytidine deaminase, EC 3.5.4.5
   Deoxycytidine + H+ + H2O => Deoxyuridine + Ammonium  (cytosol)
   Genes: WP_090172116.1

76. Thymidine kinase (ATP:thymidine), EC 2.7.1.21
   ATP + Thymidine => ADP + DTMP + H+  (cytosol)

Genes: WP_090174559.1, WP_090170651.1, WP_090170780.1, WP_090171656.1, WP_090170871.1, WP_090172116.1, WP_090173851.1, WP_090172358.1, WP_090174076.1, WP_090172293.1, WP_090171146.1, WP_090171372.1, WP_090172443.1, WP_090172787.1, WP_090173418.1, WP_090173531.1, WP_090173798.1, WP_090173803.1, WP_090173889.1, WP_090174348.1, WP_090174492.1, WP_090174586.1, WP_090174671.1, WP_090174029.1, WP_090174678.1, WP_090172179.1, WP_090173669.1, WP_090173760.1, WP_090174295.1, WP_090174083.1, WP_090172246.1, WP_090171642.1, WP_090173286.1, WP_090171654.1, WP_090172852.1, WP_090173912.1, WP_090171770.1, WP_090172955.1, WP_090174053.1, WP_090174133.1, WP_090174153.1, WP_090172430.1, WP_090172177.1

Subsystem: Nucleotide Salvage Pathway